One subsystem of Generated by homology with MetaCyc database (JunGeng/Microbiota-D3), a genome-scale metabolic model of Enterococcus faecalis V583: 5 reactions and 4 genes.

1. inosine monophosphate cyclohydrolase;IMP cyclohydrolase, EC 3.5.4.10
   IMP + H2O ⇌ 5-formamido-1-(5-phospho-D-ribosyl)-imidazole-4-carboxamide  (system)
   Genes: NP_815479.1

2. phosphoribosylaminoimidazolecarboxamide formyltransferase;AICAR transformylase;aminoimidazole carboxamide ribonucleotide formyltransferase, EC 2.1.2.3
   5-amino-1-(5-phospho-D-ribosyl)imidazole-4-carboxamide + FORMYL-THF-GLU-N ⇌ 5-formamido-1-(5-phospho-D-ribosyl)-imidazole-4-carboxamide + H4PteGlun  (system)
   Genes: NP_815479.1

3. N5-carboxyaminoimidazole ribonucleotide mutase, EC 5.4.99.18
   N5-carboxyaminoimidazole ribonucleotide → 5-amino-1-(5-phospho-D-ribosyl)imidazole-4-carboxylate  (system)
   Genes: NP_815488.1
   Evidence: PMID 8117684

4. phosphoribosylaminoimidazole-succinocarboxamide synthase;phosphoribosylamidoimidazole-succinocarboxamide synthetase, EC 6.3.2.6
   ATP + L-aspartate + 5-amino-1-(5-phospho-D-ribosyl)imidazole-4-carboxylate → ADP + 5'-phosphoribosyl-4-(N-succinocarboxamide)-5-aminoimidazole + H+ + phosphate  (system)
   Genes: NP_815486.1

5. adenylosuccinate lyase;SAICAR lyase;5'-phosphoribosyl-4-(N-succinocarboxamide)-5-aminoimidazole lyase, EC 4.3.2.2
   5'-phosphoribosyl-4-(N-succinocarboxamide)-5-aminoimidazole ⇌ 5-amino-1-(5-phospho-D-ribosyl)imidazole-4-carboxamide + fumarate  (system)
   Genes: NP_816013.1

Subsystem: inosine-5'-phosphate biosynthesis I